L-ascorbate degradation III in Ectocarpus
Subsystem of 16bestgem Ectocarpus sp6 SP, a genome-scale metabolic model of Ectocarpus. It holds 3 reactions and 6 genes.

reaction | equation | compartment | EC | gene rule | PMID
RXN-12440: L-Ascorbate:hydrogen-peroxide oxidoreductase | 2 L-ascorbate + hydrogen peroxide -> L-ascorbate + dehydroascorbate + 2 H2O | cytosol | - | (Ecto_sp6_S_contig29_8596_1 and Ecto_sp6_S_contig58_14414_1 and Ecto_sp6_S_contig29_8540_1 and Ecto_sp6_S_contig253_7827_1 and Ecto_sp6_S_contig228_7052_1) or (Ecto_sp6_S_contig228_7052_1 and Ecto_sp6_S_contig29_8540_1 and Ecto_sp6_S_contig58_14414_1 and Ecto_sp6_S_contig253_7827_1) or (Ecto_sp6_S_contig29_8596_1) or (Ecto_sp6_S_contig34_10117_1) or (Ecto_sp6_S_contig228_7052_1 and Ecto_sp6_S_contig29_8540_1) or (Ecto_sp6_S_contig58_14414_1 and Ecto_sp6_S_contig253_7827_1) | -
RXN-12869 | 2 dehydroascorbate + dioxygen -> 2 cyclic-2,3-O-oxalyl-L-threonate | cytosol | - | - | -
RXN-12872 | cyclic-2,3-O-oxalyl-L-threonate -> cyclic- 3,4-O-oxalyl-L-threonate | cytosol | - | - | -

Genes: Ecto_sp6_S_contig29_8596_1, Ecto_sp6_S_contig58_14414_1, Ecto_sp6_S_contig29_8540_1, Ecto_sp6_S_contig253_7827_1, Ecto_sp6_S_contig228_7052_1, Ecto_sp6_S_contig34_10117_1